A KEGG organism pathway
Organism: Corynebacterium pseudotuberculosis 3/99-5 (Prokaryotes > Bacteria > Actinomycetota > Corynebacterium)
Derived from the reference map by orthology, which does not show that the pathway is active here.

[Reactions]
  L-Aspartate => 4-Phospho-L-aspartate. ATP + L-Aspartate <=> ADP + 4-Phospho-L-aspartate (R00480, EC 2.7.2.4). Catalysed by aspartate kinase: lysC (Cp3995_0172).
  Pyruvate + L-Aspartate 4-semialdehyde => (2S,4S)-4-Hydroxy-2,3,4,5-tetrahydrodipicolinate. L-Aspartate 4-semialdehyde + Pyruvate <=> (2S,4S)-4-Hydroxy-2,3,4,5-tetrahydrodipicolinate + H2O (R10147, EC 4.3.3.7). Catalysed by 4-hydroxy-tetrahydrodipicolinate synthase: dapA (Cp3995_1297), dapA1 (Cp3995_1678), nanL (Cp3995_2134).
  (2S,4S)-4-Hydroxy-2,3,4,5-tetrahydrodipicolinate => 2,3,4,5-Tetrahydrodipicolinate. 2,3,4,5-Tetrahydrodipicolinate + NAD+ + H2O <=> (2S,4S)-4-Hydroxy-2,3,4,5-tetrahydrodipicolinate + NADH + H+ (R04198, EC 1.17.1.8). Catalysed by 4-hydroxy-tetrahydrodipicolinate reductase: dapB (Cp3995_1300).
  (2S,4S)-4-Hydroxy-2,3,4,5-tetrahydrodipicolinate => 2,3,4,5-Tetrahydrodipicolinate. 2,3,4,5-Tetrahydrodipicolinate + NADP+ + H2O <=> (2S,4S)-4-Hydroxy-2,3,4,5-tetrahydrodipicolinate + NADPH + H+ (R04199, EC 1.17.1.8). Catalysed by 4-hydroxy-tetrahydrodipicolinate reductase: dapB.

[Other genes on the map]
  asd (Cp3995_0175): Aspartate-semialdehyde dehydrogenase [K00133; EC 1.2.1.11]

This pathway is Monobactam biosynthesis - Corynebacterium pseudotuberculosis 3/99-5.
KEGG pathway cpl00261
Class: Metabolism > Biosynthesis of other secondary metabolites
